A KEGG organism pathway
Organism: Lelliottia jeotgali (Prokaryotes > Bacteria > Enterobacteria > Lelliottia) (part 2 of 2)
Derived from the reference map by orthology, which does not show that the pathway is active here.

## Further reactions
- Pyruvate + Succinate semialdehyde <=> 2,4-Dihydroxyhept-2-enedioate. Succinate semialdehyde + Pyruvate <=> 2,4-Dihydroxyhept-2-enedioate (R01647, EC 4.1.2.52). Catalysed by 4-hydroxy-2-oxoheptanedioate aldolase: LJPFL01_1824.
- Succinate semialdehyde <=> Succinate. Succinate semialdehyde + NAD+ + H2O <=> Succinate + NADH + H+ (R00713, EC 1.2.1.16, 1.2.1.24). Catalysed by succinate-semialdehyde dehydrogenase / glutarate-semialdehyde dehydrogenase: LJPFL01_0584, LJPFL01_3780; succinate-semialdehyde dehydrogenase: LJPFL01_2075.
- Succinate semialdehyde <=> Succinate. Succinate semialdehyde + NADP+ + H2O <=> Succinate + NADPH + H+ (R00714, EC 1.2.1.16, 1.2.1.79). Catalysed by succinate-semialdehyde dehydrogenase / glutarate-semialdehyde dehydrogenase: LJPFL01_0584, LJPFL01_3780; succinate-semialdehyde dehydrogenase: LJPFL01_2075.
- (S)-3-Hydroxybutanoyl-CoA <=> Acetoacetyl-CoA. (S)-3-Hydroxybutanoyl-CoA + NADP+ <=> Acetoacetyl-CoA + NADPH + H+ (R01976, EC 1.1.1.157). Catalysed by 3-hydroxybutyryl-CoA dehydrogenase: LJPFL01_2007.
- 4-Methylcatechol <=> 3-Methyl-cis,cis-hexadienedioate. 4-Methylcatechol + Oxygen <=> 3-Methyl-cis,cis-hexadienedioate (R05299, EC 1.13.11.1). Catalysed by catechol 1,2-dioxygenase: LJPFL01_2394.
- 3-Methyl-cis,cis-hexadienedioate <=> 3-Methylmuconolactone (R09229, EC 5.5.1.1). Catalysed by muconate cycloisomerase: LJPFL01_2396.
- L-Glutamate <=> L-Glutamine. 2 L-Glutamate + NADP+ <=> L-Glutamine + 2-Oxoglutarate + NADPH + H+ (R00114, EC 1.4.1.13). Catalysed by glutamate synthase (NADPH) large chain: LJPFL01_3760; glutamate synthase (NADPH) small chain: LJPFL01_3761.
- 2-Oxoglutarate <=> Succinyl-CoA. 2-Oxoglutarate + CoA + NAD+ <=> Succinyl-CoA + CO2 + NADH + H+ (R08549, EC 1.2.1.105). Catalysed by 2-oxoglutarate dehydrogenase E1 component: LJPFL01_1282; dihydrolipoyl dehydrogenase: LJPFL01_0752; 2-oxoglutarate dehydrogenase E2 component (dihydrolipoamide succinyltransferase): LJPFL01_1283.
- 4-Aminobutanoate <=> Succinate semialdehyde. 4-Aminobutanoate + 2-Oxoglutarate <=> Succinate semialdehyde + L-Glutamate (R01648, EC 2.6.1.19). Catalysed by 4-aminobutyrate aminotransferase: LJPFL01_3971.
- L-Glutamate <=> L-Glutamyl-tRNA(Glu). tRNA(Glu) + L-Glutamate + ATP <=> L-Glutamyl-tRNA(Glu) + Diphosphate + AMP (R05578, EC 6.1.1.17). Catalysed by glutamyl-tRNA synthetase: LJPFL01_2976.
- L-Glutamyl-tRNA(Glu) <=> (S)-4-Amino-5-oxopentanoate. L-Glutamyl-tRNA(Glu) + NADPH + H+ <=> (S)-4-Amino-5-oxopentanoate + tRNA(Glu) + NADP+ (R04109, EC 1.2.1.70). Catalysed by glutamyl-tRNA reductase: LJPFL01_2374.
- (S)-4-Amino-5-oxopentanoate <=> 5-Aminolevulinate. 5-Aminolevulinate <=> (S)-4-Amino-5-oxopentanoate (R02272, EC 5.4.3.8). Catalysed by glutamate-1-semialdehyde 2,1-aminomutase: LJPFL01_0783.
- 5-Aminolevulinate <=> Porphobilinogen. 2 5-Aminolevulinate <=> Porphobilinogen + 2 H2O (R00036, EC 4.2.1.24). Catalysed by porphobilinogen synthase: LJPFL01_0911.
- Porphobilinogen <=> Hydroxymethylbilane. 4 Porphobilinogen + H2O <=> Hydroxymethylbilane + 4 Ammonia (R00084, EC 2.5.1.61). Catalysed by hydroxymethylbilane synthase: LJPFL01_4106.
- Hydroxymethylbilane <=> Uroporphyrinogen III. Hydroxymethylbilane <=> Uroporphyrinogen III + H2O (R03165, EC 4.2.1.75). Catalysed by uroporphyrinogen-III synthase: LJPFL01_4107.
- Uroporphyrinogen III <=> Precorrin 2. 2 S-Adenosyl-L-methionine + Uroporphyrinogen III <=> 2 S-Adenosyl-L-homocysteine + Precorrin 2 (R03194, EC 2.1.1.107). Catalysed by uroporphyrin-III C-methyltransferase / precorrin-2 dehydrogenase / sirohydrochlorin ferrochelatase: LJPFL01_3900; uroporphyrin-III C-methyltransferase: LJPFL01_4108.
- Precorrin 2 <=> Sirohydrochlorin. Precorrin 2 + NAD+ <=> Sirohydrochlorin + NADH + H+ (R03947, EC 1.3.1.76). Catalysed by uroporphyrin-III C-methyltransferase / precorrin-2 dehydrogenase / sirohydrochlorin ferrochelatase: LJPFL01_3900.
- Isocitrate <=> Glyoxylate. Isocitrate <=> Succinate + Glyoxylate (R00479, EC 4.1.3.1). Catalysed by isocitrate/methylisocitrate lyase: LJPFL01_0219.
- 3-Phospho-D-glycerate <=> 3-Phosphonooxypyruvate. 3-Phospho-D-glycerate + NAD+ <=> 3-Phosphonooxypyruvate + NADH + H+ (R01513, EC 1.1.1.95). Catalysed by D-3-phosphoglycerate dehydrogenase / 2-oxoglutarate reductase: LJPFL01_3407.
- Glycerone phosphate <=> Methylglyoxal. Glycerone phosphate <=> Methylglyoxal + Orthophosphate (R01016, EC 4.2.3.3). Catalysed by methylglyoxal synthase: LJPFL01_1513, LJPFL01_1671.
- D-Ribose 5-phosphate <=> 5-Phospho-alpha-D-ribose 1-diphosphate. ATP + D-Ribose 5-phosphate <=> AMP + 5-Phospho-alpha-D-ribose 1-diphosphate (R01049, EC 2.7.6.1). Catalysed by ribose-phosphate pyrophosphokinase: LJPFL01_2377.
- L-Serine <=> O-Acetyl-L-serine. L-Serine + Acetyl-CoA <=> O-Acetyl-L-serine + CoA (R00586, EC 2.3.1.30). Catalysed by serine O-acetyltransferase: LJPFL01_0121.
- Hydrogen sulfide + O-Acetyl-L-serine <=> Acetate + L-Cysteine. O-Acetyl-L-serine + Hydrogen sulfide <=> L-Cysteine + Acetate (R00897, EC 2.5.1.47). Catalysed by cysteine synthase: LJPFL01_0999, LJPFL01_2984.
- L-Serine <=> 5,10-Methylenetetrahydromethanopterin. L-Serine + 5,6,7,8-Tetrahydromethanopterin <=> 5,10-Methylenetetrahydromethanopterin + Glycine + H2O (R09099, EC 2.1.2.1). Catalysed by glycine hydroxymethyltransferase: LJPFL01_3090.
- 2-Phospho-D-glycerate <=> 3-Phospho-D-glycerate (R01518, EC 5.4.2.11, 5.4.2.12). Catalysed by 2,3-bisphosphoglycerate-dependent phosphoglycerate mutase: LJPFL01_1306; 2,3-bisphosphoglycerate-independent phosphoglycerate mutase: LJPFL01_0116; 2,3-bisphosphoglycerate-dependent phosphoglycerate mutase: LJPFL01_0634.
- alpha-D-Glucose 6-phosphate <=> beta-D-Fructose 6-phosphate (R02740, EC 5.3.1.9). Catalysed by glucose-6-phosphate isomerase: LJPFL01_0231; glucose-6-phosphate isomerase, archaeal: LJPFL01_0666, LJPFL01_0667.
- 4-Hydroxybenzoate <=> Phenol. 4-Hydroxybenzoate <=> Phenol + CO2 (R01238, EC 4.1.1.61). Catalysed by flavin prenyltransferase: LJPFL01_2933.
- Formate <=> CO2. Formate + NAD+ <=> H+ + CO2 + NADH (R00519, EC 1.17.1.9). Catalysed by formate dehydrogenase major subunit: LJPFL01_4216, LJPFL01_4217; formate dehydrogenase iron-sulfur subunit: LJPFL01_4218; formate dehydrogenase subunit gamma: LJPFL01_4219.
- S-(Hydroxymethyl)glutathione <=> S-Formylglutathione. S-(Hydroxymethyl)glutathione + NAD+ <=> S-Formylglutathione + NADH + H+ (R06983, EC 1.1.1.284). Catalysed by S-(hydroxymethyl)glutathione dehydrogenase / alcohol dehydrogenase: LJPFL01_2029.
- S-Formylglutathione <=> Formate. S-Formylglutathione + H2O <=> Formate + Glutathione (R00527, EC 3.1.2.12). Catalysed by S-formylglutathione hydrolase: LJPFL01_2820.
- D-Gluconic acid <=> 6-Phospho-D-gluconate. ATP + D-Gluconic acid <=> ADP + 6-Phospho-D-gluconate (R01737, EC 2.7.1.12). Catalysed by gluconokinase: LJPFL01_0680, LJPFL01_3950.
- D-Gluconic acid <=> 2-Keto-D-gluconic acid. D-Gluconic acid + NADP+ <=> 2-Keto-D-gluconic acid + NADPH + H+ (R01739, EC 1.1.1.215). Catalysed by glyoxylate/hydroxypyruvate/2-ketogluconate reductase: LJPFL01_0172.
- 2-Dehydro-3-deoxy-D-gluconate <=> (4S)-4,6-Dihydroxy-2,5-dioxohexanoate. 2-Dehydro-3-deoxy-D-gluconate + NAD+ <=> (4S)-4,6-Dihydroxy-2,5-dioxohexanoate + NADH + H+ (R01542, EC 1.1.1.127). Catalysed by 2-dehydro-3-deoxy-D-gluconate 5-dehydrogenase: LJPFL01_1746, LJPFL01_3361.
- L-Aspartate 4-semialdehyde <=> (2S,4S)-4-Hydroxy-2,3,4,5-tetrahydrodipicolinate. L-Aspartate 4-semialdehyde + Pyruvate <=> (2S,4S)-4-Hydroxy-2,3,4,5-tetrahydrodipicolinate + H2O (R10147, EC 4.3.3.7). Catalysed by 4-hydroxy-tetrahydrodipicolinate synthase: LJPFL01_3026.
- L-2,4-Diaminobutanoate <=> 1,3-Diaminopropane. L-2,4-Diaminobutanoate <=> 1,3-Diaminopropane + CO2 (R07650, EC 4.1.1.86). Catalysed by L-2,4-diaminobutyrate decarboxylase: LJPFL01_2780.
- 3-Hydroxypimeloyl-CoA <=> 3-Oxopimeloyl-CoA. 3-Hydroxypimeloyl-CoA + NAD+ <=> 3-Oxopimeloyl-CoA + NADH + H+ (R05305, EC 1.1.1.35). Catalysed by 3-hydroxyacyl-CoA dehydrogenase / enoyl-CoA hydratase / 3-hydroxybutyryl-CoA epimerase: LJPFL01_2956; 3-hydroxyacyl-CoA dehydrogenase / enoyl-CoA hydratase / 3-hydroxybutyryl-CoA epimerase / enoyl-CoA isomerase: LJPFL01_4065.
- 3-Oxopimeloyl-CoA <=> Glutaryl-CoA. 3-Oxopimeloyl-CoA + CoA <=> Glutaryl-CoA + Acetyl-CoA (R05586, EC 2.3.1.16). Catalysed by acetyl-CoA acyltransferase: LJPFL01_2957, LJPFL01_4066.
- 5-Hydroxyisourate <=> 5-Hydroxy-2-oxo-4-ureido-2,5-dihydro-1H-imidazole-5-carboxylate. 5-Hydroxyisourate + H2O <=> 5-Hydroxy-2-oxo-4-ureido-2,5-dihydro-1H-imidazole-5-carboxylate (R06601, EC 3.5.2.17). Catalysed by 5-hydroxyisourate hydrolase: LJPFL01_0063.
- Urea <=> HCO3- + Ammonia. Urea + 2 H2O <=> HCO3- + 2 Ammonia (R13420, EC 3.5.1.5). Catalysed by urease subunit alpha: LJPFL01_3564; urease subunit beta: LJPFL01_3563; urease subunit gamma: LJPFL01_3562.
- Ammonia <=> L-Glutamine. ATP + L-Glutamate + Ammonia <=> ADP + Orthophosphate + L-Glutamine (R00253, EC 6.3.1.2). Catalysed by glutamine synthetase: LJPFL01_4229.
- Dimethyl sulfide <=> Dimethyl sulfoxide. Dimethyl sulfide + Menaquinone + H2O <=> Dimethyl sulfoxide + Menaquinol (R09501, EC 1.8.5.3). Catalysed by anaerobic dimethyl sulfoxide reductase subunit A: LJPFL01_1457; anaerobic dimethyl sulfoxide reductase subunit B: LJPFL01_1458; anaerobic dimethyl sulfoxide reductase subunit C: LJPFL01_1459.
- Acrylic acid <=> Acrylamide. Acrylic acid + Ammonia <=> Acrylamide + H2O (R05551, EC 3.5.1.4). Catalysed by amidase: LJPFL01_2409.
- 3'-Phosphoadenylyl sulfate <=> Adenylyl sulfate. 3'-Phosphoadenylyl sulfate + H2O <=> Adenylyl sulfate + Orthophosphate (R00508, EC 3.1.3.7). Catalysed by 3'(2'), 5'-bisphosphate nucleotidase: LJPFL01_0448.
- O-Succinyl-L-homoserine + Hydrogen sulfide <=> L-Homocysteine + Succinate (R01288, EC 2.5.1.48). Catalysed by cystathionine gamma-synthase: LJPFL01_4163.
- Thiosulfate <=> Sulfite. Thiosulfate + Cyanide ion <=> Sulfite + Thiocyanate (R01931, EC 2.8.1.1). Catalysed by thiosulfate/3-mercaptopyruvate sulfurtransferase: LJPFL01_3063; thiosulfate sulfurtransferase: LJPFL01_3939.
- Carbamoyl phosphate <=> Ammonia + CO2. ATP + Ammonia + HCO3- <=> ADP + Carbamoyl phosphate + H2O (R00150, EC 2.7.2.2). Catalysed by carbamate kinase: LJPFL01_0501, LJPFL01_3182.
- D-Glucose 1-phosphate <=> UDP-glucose. UTP + D-Glucose 1-phosphate <=> Diphosphate + UDP-glucose (R00289, EC 2.7.7.9). Catalysed by UTP--glucose-1-phosphate uridylyltransferase: LJPFL01_2349, LJPFL01_2721.
- UDP-glucose <=> UDP-glucuronate. UDP-glucose + H2O + 2 NAD+ <=> UDP-glucuronate + 2 NADH + 2 H+ (R00286, EC 1.1.1.22). Catalysed by UDPglucose 6-dehydrogenase: LJPFL01_2704.
- O-Phospho-L-serine <=> L-Serine. O-Phospho-L-serine + H2O <=> L-Serine + Orthophosphate (R00582, EC 3.1.3.3). Catalysed by phosphoserine phosphatase: LJPFL01_0625.
- (R)-Lactate <=> Pyruvate. (R)-Lactate + NAD+ <=> Pyruvate + NADH + H+ (R00704, EC 1.1.1.28). Catalysed by D-lactate dehydrogenase (quinone): LJPFL01_2798; D-lactate dehydrogenase: LJPFL01_1990.
- Ethanol <=> Acetaldehyde. Ethanol + NADP+ <=> Acetaldehyde + NADPH + H+ (R00746, EC 1.1.1.2). Catalysed by alcohol/geraniol dehydrogenase (NADP+): LJPFL01_3756.
- Ethanol <=> Acetaldehyde. Ethanol + NAD+ <=> Acetaldehyde + NADH + H+ (R00754, EC 1.1.1.1). Catalysed by S-(hydroxymethyl)glutathione dehydrogenase / alcohol dehydrogenase: LJPFL01_2029; acetaldehyde dehydrogenase / alcohol dehydrogenase: LJPFL01_2346; alcohol dehydrogenase, propanol-preferring: LJPFL01_2119; alcohol dehydrogenase: LJPFL01_4202.
- D-Fructose 1-phosphate <=> Glycerone phosphate. D-Fructose 1-phosphate <=> Glycerone phosphate + D-Glyceraldehyde (R02568, EC 4.1.2.13). Catalysed by fructose-bisphosphate aldolase, class II: LJPFL01_0338, LJPFL01_3414; fructose-bisphosphate aldolase, class I: LJPFL01_2766.
- D-Glucose 1-phosphate <=> alpha-D-Glucose. D-Glucose 1-phosphate + H2O <=> alpha-D-Glucose + Orthophosphate (R00947, EC 3.1.3.10). Catalysed by glucose-1-phosphatase: LJPFL01_1546; glucose-1-phosphatase: LJPFL01_4227.
- alpha-D-Glucose <=> beta-D-Glucose (R01602, EC 5.1.3.3). Catalysed by aldose 1-epimerase: LJPFL01_1307, LJPFL01_3081.
- beta-D-Glucose <=> beta-D-Glucose 6-phosphate. ATP + beta-D-Glucose <=> ADP + beta-D-Glucose 6-phosphate (R01600, EC 2.7.1.2). Catalysed by glucokinase: LJPFL01_2966.
- alpha-D-Glucose <=> alpha-D-Glucose 6-phosphate. ATP + alpha-D-Glucose <=> ADP + alpha-D-Glucose 6-phosphate (R01786, EC 2.7.1.2). Catalysed by glucokinase: LJPFL01_2966.
- D-Glucose 1-phosphate <=> alpha-D-Glucose 6-phosphate (R00959, EC 5.4.2.2). Catalysed by phosphoglucomutase: LJPFL01_1257.
- Butanal <=> Butanoyl-CoA. Butanal + CoA + NAD+ <=> Butanoyl-CoA + NADH + H+ (R01172, EC 1.2.1.10). Catalysed by acetaldehyde dehydrogenase / alcohol dehydrogenase: LJPFL01_2346.
- Benzoyl phosphate <=> Benzoate. Benzoyl phosphate + H2O <=> Benzoate + Orthophosphate (R01421, EC 3.6.1.7). Catalysed by acylphosphatase: LJPFL01_1518.
- D-Glucuronate <=> D-Fructuronate (R01482, EC 5.3.1.12). Catalysed by glucuronate isomerase: LJPFL01_3647.
- Pyridoxine <=> Pyridoxal. Pyridoxine + NADP+ <=> Pyridoxal + NADPH + H+ (R01708, EC 1.1.1.65). Catalysed by pyridoxine 4-dehydrogenase: LJPFL01_1923.
- Pyridoxamine <=> Pyridoxal. Pyridoxamine + H2O + Oxygen <=> Pyridoxal + Ammonia + Hydrogen peroxide (R01710, EC 1.4.3.5). Catalysed by pyridoxamine 5'-phosphate oxidase: LJPFL01_1870.
- Pyridoxine <=> Pyridoxal. Pyridoxine + Oxygen <=> Pyridoxal + Hydrogen peroxide (R01711, EC 1.4.3.5). Catalysed by pyridoxamine 5'-phosphate oxidase: LJPFL01_1870.
- L-Homoserine <=> O-Phospho-L-homoserine. ATP + L-Homoserine <=> ADP + O-Phospho-L-homoserine (R01771, EC 2.7.1.39). Catalysed by homoserine kinase: LJPFL01_0643.
- O-Phospho-L-homoserine <=> L-Threonine. O-Phospho-L-homoserine + H2O <=> L-Threonine + Orthophosphate (R01466, EC 4.2.3.1). Catalysed by threonine synthase: LJPFL01_0644.
- L-Threonine <=> Glycine. L-Threonine <=> Glycine + Acetaldehyde (R00751, EC 4.1.2.48). Catalysed by threonine aldolase: LJPFL01_1432.
- L-Homoserine <=> L-Aspartate 4-semialdehyde. L-Homoserine + NAD+ <=> L-Aspartate 4-semialdehyde + NADH + H+ (R01773, EC 1.1.1.3). Catalysed by bifunctional aspartokinase / homoserine dehydrogenase 1: LJPFL01_0642; bifunctional aspartokinase / homoserine dehydrogenase 2: LJPFL01_4162.
- L-Homoserine <=> L-Aspartate 4-semialdehyde. L-Homoserine + NADP+ <=> L-Aspartate 4-semialdehyde + NADPH + H+ (R01775, EC 1.1.1.3). Catalysed by bifunctional aspartokinase / homoserine dehydrogenase 1: LJPFL01_0642; bifunctional aspartokinase / homoserine dehydrogenase 2: LJPFL01_4162.
- L-Homoserine <=> O-Succinyl-L-homoserine. Succinyl-CoA + L-Homoserine <=> CoA + O-Succinyl-L-homoserine (R01777, EC 2.3.1.46). Catalysed by homoserine O-succinyltransferase/O-acetyltransferase: LJPFL01_0217.
- Pectin <=> Pectate. Pectin + n H2O <=> n Methanol + Pectate (R02362, EC 3.1.1.11). Catalysed by pectinesterase: LJPFL01_1319.
- Pectate <=> 4-(4-Deoxy-alpha-D-gluc-4-enuronosyl)-D-galacturonate. Pectate <=> 4-(4-Deoxy-alpha-D-gluc-4-enuronosyl)-D-galacturonate + Pectate (R02361, EC 4.2.2.9). Catalysed by pectate disaccharide-lyase: LJPFL01_4267.
- 4-(4-Deoxy-alpha-D-gluc-4-enuronosyl)-D-galacturonate <=> 5-Dehydro-4-deoxy-D-glucuronate. 4-(4-Deoxy-alpha-D-gluc-4-enuronosyl)-D-galacturonate <=> 2 5-Dehydro-4-deoxy-D-glucuronate (R04382, EC 4.2.2.6). Catalysed by oligogalacturonide lyase: LJPFL01_3358, LJPFL01_3363.
- L-Rhamnose <=> L-Rhamnulose (R02437, EC 5.3.1.14). Catalysed by L-rhamnose isomerase: LJPFL01_4196.
- L-Rhamnulose <=> L-Rhamnulose 1-phosphate. ATP + L-Rhamnulose <=> ADP + L-Rhamnulose 1-phosphate (R03014, EC 2.7.1.5). Catalysed by rhamnulokinase: LJPFL01_4195.
- L-Rhamnulose 1-phosphate <=> (S)-Lactaldehyde + Glycerone phosphate. L-Rhamnulose 1-phosphate <=> Glycerone phosphate + (S)-Lactaldehyde (R02263, EC 4.1.2.19). Catalysed by rhamnulose-1-phosphate aldolase: LJPFL01_4197.
- (S)-Lactaldehyde <=> (S)-Lactate. (S)-Lactaldehyde + NAD+ + H2O <=> (S)-Lactate + NADH + H+ (R01446, EC 1.2.1.22). Catalysed by lactaldehyde dehydrogenase / glycolaldehyde dehydrogenase: LJPFL01_2022.
- D-Mannonate <=> D-Fructuronate. D-Mannonate + NAD+ <=> D-Fructuronate + NADH + H+ (R02454, EC 1.1.1.57). Catalysed by fructuronate reductase: LJPFL01_1982.
- N-Succinyl-LL-2,6-diaminoheptanedioate <=> LL-2,6-Diaminoheptanedioate. N-Succinyl-LL-2,6-diaminoheptanedioate + H2O <=> Succinate + LL-2,6-Diaminoheptanedioate (R02734, EC 3.5.1.18). Catalysed by succinyl-diaminopimelate desuccinylase: LJPFL01_3019.
- LL-2,6-Diaminoheptanedioate <=> meso-2,6-Diaminoheptanedioate (R02735, EC 5.1.1.7). Catalysed by diaminopimelate epimerase: LJPFL01_4102.
- meso-2,6-Diaminoheptanedioate <=> L-Lysine. meso-2,6-Diaminoheptanedioate <=> L-Lysine + CO2 (R00451, EC 4.1.1.20). Catalysed by diaminopimelate decarboxylase: LJPFL01_3349.
- D-Fructose <=> D-Fructose 1-phosphate. Protein N(pi)-phospho-L-histidine + D-Fructose <=> Protein histidine + D-Fructose 1-phosphate (R03232, EC 2.7.1.202). Catalysed by fructose PTS system EIIBC or EIIC component: LJPFL01_2828.
- Geraniol <=> Geranial. Geraniol + NADP+ <=> Geranial + NADPH + H+ (R03581, EC 1.1.1.183). Catalysed by alcohol/geraniol dehydrogenase (NADP+): LJPFL01_3756.
- 7-Methyl-3-oxo-6-octenoyl-CoA <=> 5-Methylhex-4-enoyl-CoA + Acetyl-CoA. 7-Methyl-3-oxo-6-octenoyl-CoA + CoA <=> 5-Methylhex-4-enoyl-CoA + Acetyl-CoA (R08091, EC 2.3.1.16). Catalysed by acetyl-CoA acyltransferase: LJPFL01_2957, LJPFL01_4066.
- (2E)-5-Methylhexa-2,4-dienoyl-CoA <=> 3-Hydroxy-5-methylhex-4-enoyl-CoA. (2E)-5-Methylhexa-2,4-dienoyl-CoA + H2O <=> 3-Hydroxy-5-methylhex-4-enoyl-CoA (R08093, EC 4.2.1.17). Catalysed by enoyl-CoA hydratase: LJPFL01_2005; 3-hydroxyacyl-CoA dehydrogenase / enoyl-CoA hydratase / 3-hydroxybutyryl-CoA epimerase: LJPFL01_2956; 3-hydroxyacyl-CoA dehydrogenase / enoyl-CoA hydratase / 3-hydroxybutyryl-CoA epimerase / enoyl-CoA isomerase: LJPFL01_4065.
- 3-Hydroxy-5-methylhex-4-enoyl-CoA <=> 5-Methyl-3-oxo-4-hexenoyl-CoA. 3-Hydroxy-5-methylhex-4-enoyl-CoA + NAD+ <=> 5-Methyl-3-oxo-4-hexenoyl-CoA + NADH + H+ (R08094, EC 1.1.1.35). Catalysed by 3-hydroxyacyl-CoA dehydrogenase / enoyl-CoA hydratase / 3-hydroxybutyryl-CoA epimerase: LJPFL01_2956; 3-hydroxyacyl-CoA dehydrogenase / enoyl-CoA hydratase / 3-hydroxybutyryl-CoA epimerase / enoyl-CoA isomerase: LJPFL01_4065.
- 5-Methyl-3-oxo-4-hexenoyl-CoA <=> 3-Methylcrotonyl-CoA. 5-Methyl-3-oxo-4-hexenoyl-CoA + CoA <=> 3-Methylcrotonyl-CoA + Acetyl-CoA (R08095, EC 2.3.1.16). Catalysed by acetyl-CoA acyltransferase: LJPFL01_2957, LJPFL01_4066.
- O-Phospho-L-serine <=> 3-Phosphonooxypyruvate. O-Phospho-L-serine + 2-Oxoglutarate <=> 3-Phosphonooxypyruvate + L-Glutamate (R04173, EC 2.6.1.52). Catalysed by phosphoserine aminotransferase: LJPFL01_1466.
- 2,3,4,5-Tetrahydrodipicolinate <=> (2S,4S)-4-Hydroxy-2,3,4,5-tetrahydrodipicolinate. 2,3,4,5-Tetrahydrodipicolinate + NAD+ + H2O <=> (2S,4S)-4-Hydroxy-2,3,4,5-tetrahydrodipicolinate + NADH + H+ (R04198, EC 1.17.1.8). Catalysed by 4-hydroxy-tetrahydrodipicolinate reductase: LJPFL01_0674.
- 2,3,4,5-Tetrahydrodipicolinate <=> (2S,4S)-4-Hydroxy-2,3,4,5-tetrahydrodipicolinate. 2,3,4,5-Tetrahydrodipicolinate + NADP+ + H2O <=> (2S,4S)-4-Hydroxy-2,3,4,5-tetrahydrodipicolinate + NADPH + H+ (R04199, EC 1.17.1.8). Catalysed by 4-hydroxy-tetrahydrodipicolinate reductase: LJPFL01_0674.
- 3-Chloro-cis,cis-muconate <=> Protoanemonin. 3-Chloro-cis,cis-muconate <=> Protoanemonin + Hydrochloric acid + CO2 (R05390, EC 5.5.1.1). Catalysed by muconate cycloisomerase: LJPFL01_2396.
- Protoanemonin <=> cis-Acetylacrylate. Protoanemonin + H2O <=> cis-Acetylacrylate (R05510, EC 3.1.1.45). Catalysed by carboxymethylenebutenolidase: LJPFL01_3506, LJPFL01_4079.
- 2,3,4,5-Tetrahydrodipicolinate <=> N-Succinyl-2-L-amino-6-oxoheptanedioate. Succinyl-CoA + 2,3,4,5-Tetrahydrodipicolinate + H2O <=> CoA + N-Succinyl-2-L-amino-6-oxoheptanedioate (R04365, EC 2.3.1.117). Catalysed by 2,3,4,5-tetrahydropyridine-2,6-dicarboxylate N-succinyltransferase: LJPFL01_0793.
- N-Succinyl-LL-2,6-diaminoheptanedioate <=> N-Succinyl-2-L-amino-6-oxoheptanedioate. N-Succinyl-LL-2,6-diaminoheptanedioate + 2-Oxoglutarate <=> N-Succinyl-2-L-amino-6-oxoheptanedioate + L-Glutamate (R04475, EC 2.6.1.17). Catalysed by acetylornithine/N-succinyldiaminopimelate aminotransferase: LJPFL01_3891.
- cis-4-Carboxymethylenebut-2-en-4-olide <=> 2-Maleylacetate. cis-4-Carboxymethylenebut-2-en-4-olide + H2O <=> 2-Maleylacetate (R03893, EC 3.1.1.45). Catalysed by carboxymethylenebutenolidase: LJPFL01_3506, LJPFL01_4079.
- Chloroacetaldehyde <=> Chloroacetic acid. Chloroacetaldehyde + NAD+ + H2O <=> Chloroacetic acid + NADH + H+ (R05286, EC 1.2.1.3). Catalysed by aldehyde dehydrogenase (NAD+): LJPFL01_0571.
- 4-Methylmuconolactone <=> 3-Methyl-cis,cis-hexadienedioate (R05300, EC 5.5.1.1). Catalysed by muconate cycloisomerase: LJPFL01_2396.
- trans-3-Chloro-2-propene-1-ol <=> trans-3-Chloroallyl aldehyde. trans-3-Chloro-2-propene-1-ol + NAD+ <=> trans-3-Chloroallyl aldehyde + NADH + H+ (R05233, EC 1.1.1.1). Catalysed by S-(hydroxymethyl)glutathione dehydrogenase / alcohol dehydrogenase: LJPFL01_2029; acetaldehyde dehydrogenase / alcohol dehydrogenase: LJPFL01_2346; alcohol dehydrogenase, propanol-preferring: LJPFL01_2119; alcohol dehydrogenase: LJPFL01_4202.
- trans-3-Chloroallyl aldehyde <=> trans-3-Chloroacrylic acid. trans-3-Chloroallyl aldehyde + H2O <=> trans-3-Chloroacrylic acid + 2 H+ (R05237, EC 1.2.1.3). Catalysed by aldehyde dehydrogenase (NAD+): LJPFL01_0571.
- cis-3-Chloro-2-propene-1-ol <=> cis-3-Chloroallyl aldehyde. cis-3-Chloro-2-propene-1-ol + NAD+ <=> cis-3-Chloroallyl aldehyde + NADH + H+ (R05234, EC 1.1.1.1). Catalysed by S-(hydroxymethyl)glutathione dehydrogenase / alcohol dehydrogenase: LJPFL01_2029; acetaldehyde dehydrogenase / alcohol dehydrogenase: LJPFL01_2346; alcohol dehydrogenase, propanol-preferring: LJPFL01_2119; alcohol dehydrogenase: LJPFL01_4202.
- cis-3-Chloroallyl aldehyde <=> cis-3-Chloroacrylic acid. cis-3-Chloroallyl aldehyde + H2O <=> cis-3-Chloroacrylic acid + 2 H+ (R05238, EC 1.2.1.3). Catalysed by aldehyde dehydrogenase (NAD+): LJPFL01_0571.
- Phenylacetaldehyde <=> Phenylacetic acid. Phenylacetaldehyde + NAD+ + H2O <=> Phenylacetic acid + NADH + H+ (R02536, EC 1.2.1.39). Catalysed by phenylacetaldehyde dehydrogenase: LJPFL01_1995.
- Benzoylacetyl-CoA <=> Benzoyl-CoA. Benzoylacetyl-CoA + CoA <=> Benzoyl-CoA + Acetyl-CoA (R05506, EC 2.3.1.16). Catalysed by acetyl-CoA acyltransferase: LJPFL01_2957, LJPFL01_4066.
- 4-Chlorocatechol <=> 3-Chloro-cis,cis-muconate. 4-Chlorocatechol + Oxygen <=> 3-Chloro-cis,cis-muconate (R04258, EC 1.13.11.1). Catalysed by catechol 1,2-dioxygenase: LJPFL01_2394.
- cis-2-Chloro-4-carboxymethylenebut-2-en-1,4-olide <=> 2-Chloromaleylacetate. cis-2-Chloro-4-carboxymethylenebut-2-en-1,4-olide + H2O <=> 2-Chloromaleylacetate (R05511, EC 3.1.1.45). Catalysed by carboxymethylenebutenolidase: LJPFL01_3506, LJPFL01_4079.
- trans-4-Carboxymethylenebut-2-en-4-olide <=> 2-Maleylacetate. trans-4-Carboxymethylenebut-2-en-4-olide + H2O <=> 2-Maleylacetate (R06838, EC 3.1.1.45). Catalysed by carboxymethylenebutenolidase: LJPFL01_3506, LJPFL01_4079.
- D-Mannonate <=> 2-Dehydro-3-deoxy-D-gluconate. D-Mannonate <=> 2-Dehydro-3-deoxy-D-gluconate + H2O (R05606, EC 4.2.1.8). Catalysed by mannonate dehydratase: LJPFL01_2836; mannonate dehydratase: LJPFL01_1017, LJPFL01_1979.
- 2,5-Dichloro-carboxymethylenebut-2-en-4-olide <=> 2,5-Dichloro-4-oxohex-2-enedioate. 2,5-Dichloro-carboxymethylenebut-2-en-4-olide + H2O <=> 2,5-Dichloro-4-oxohex-2-enedioate (R06835, EC 3.1.1.45). Catalysed by carboxymethylenebutenolidase: LJPFL01_3506, LJPFL01_4079.
- 1-Hydroxymethylnaphthalene <=> 1-Naphthaldehyde. 1-Hydroxymethylnaphthalene + NAD+ <=> 1-Naphthaldehyde + NADH + H+ (R06917, EC 1.1.1.1). Catalysed by S-(hydroxymethyl)glutathione dehydrogenase / alcohol dehydrogenase: LJPFL01_2029; acetaldehyde dehydrogenase / alcohol dehydrogenase: LJPFL01_2346; alcohol dehydrogenase, propanol-preferring: LJPFL01_2119; alcohol dehydrogenase: LJPFL01_4202.
- (2-Naphthyl)methanol <=> 2-Naphthaldehyde. (2-Naphthyl)methanol + NAD+ <=> 2-Naphthaldehyde + NADH + H+ (R06927, EC 1.1.1.1). Catalysed by S-(hydroxymethyl)glutathione dehydrogenase / alcohol dehydrogenase: LJPFL01_2029; acetaldehyde dehydrogenase / alcohol dehydrogenase: LJPFL01_2346; alcohol dehydrogenase, propanol-preferring: LJPFL01_2119; alcohol dehydrogenase: LJPFL01_4202.
- 2-Phenylacetamide <=> Phenylacetic acid. 2-Phenylacetamide + H2O <=> Phenylacetic acid + Ammonia (R02540, EC 3.5.1.4). Catalysed by amidase: LJPFL01_2409.
- Benzamide <=> Benzoate. Benzamide + H2O <=> Benzoate + Ammonia (R05590, EC 3.5.1.4). Catalysed by amidase: LJPFL01_2409.
- Trinitrotoluene <=> 4-Hydroxylamino-2,6-dinitrotoluene. Trinitrotoluene + 2 NADPH + 2 H+ <=> 4-Hydroxylamino-2,6-dinitrotoluene + 2 NADP+ + H2O (R08014, EC 1.-.-.-). Catalysed by nitroreductase: LJPFL01_1410; nitroreductase / dihydropteridine reductase: LJPFL01_1127; N-ethylmaleimide reductase: LJPFL01_1855.
- Trinitrotoluene <=> 4-Hydroxylamino-2,6-dinitrotoluene. Trinitrotoluene + 2 NADH + 2 H+ <=> 4-Hydroxylamino-2,6-dinitrotoluene + 2 NAD+ + H2O (R08017, EC 1.-.-.-). Catalysed by nitroreductase: LJPFL01_1410; nitroreductase / dihydropteridine reductase: LJPFL01_1127; N-ethylmaleimide reductase: LJPFL01_1855.
- Trinitrotoluene <=> 2-Hydroxylamino-4,6-dinitrotoluene. Trinitrotoluene + 2 NADH + 2 H+ <=> 2-Hydroxylamino-4,6-dinitrotoluene + 2 NAD+ + H2O (R08042, EC 1.-.-.-). Catalysed by nitroreductase: LJPFL01_1410; nitroreductase / dihydropteridine reductase: LJPFL01_1127; N-ethylmaleimide reductase: LJPFL01_1855.
- Nerol <=> cis-Citral. Nerol + NADP+ <=> cis-Citral + NADPH + H+ (R08083, EC 1.1.1.183). Catalysed by alcohol/geraniol dehydrogenase (NADP+): LJPFL01_3756.
- 3-Fluorocatechol <=> 2-Fluoro-cis,cis-muconate. 3-Fluorocatechol + Oxygen <=> 2-Fluoro-cis,cis-muconate (R08114, EC 1.13.11.1). Catalysed by catechol 1,2-dioxygenase: LJPFL01_2394.
- 5-Fluoromuconolactone <=> 2-Maleylacetate. 5-Fluoromuconolactone + H2O <=> 2-Maleylacetate + Hydrofluoric acid (R08120, EC 3.1.1.45). Catalysed by carboxymethylenebutenolidase: LJPFL01_3506, LJPFL01_4079.
- 4-Fluorocatechol <=> 3-Fluoro-cis,cis-muconate. 4-Fluorocatechol + Oxygen <=> 3-Fluoro-cis,cis-muconate (R08115, EC 1.13.11.1). Catalysed by catechol 1,2-dioxygenase: LJPFL01_2394.
- 3-Fluoro-cis,cis-muconate <=> 4-Fluoromuconolactone (R08116, EC 5.5.1.1). Catalysed by muconate cycloisomerase: LJPFL01_2396.
- 4-Fluoromuconolactone <=> 2-Maleylacetate. 4-Fluoromuconolactone + H2O <=> 2-Maleylacetate + Hydrofluoric acid (R08121, EC 3.1.1.45). Catalysed by carboxymethylenebutenolidase: LJPFL01_3506, LJPFL01_4079.
- Tetrachlorocatechol <=> Tetrachloro-cis,cis-muconate. Tetrachlorocatechol + Oxygen <=> Tetrachloro-cis,cis-muconate (R09134, EC 1.13.11.1). Catalysed by catechol 1,2-dioxygenase: LJPFL01_2394.
- 2,3,5-Trichlorodienelactone <=> 2,3,5-Trichloromaleylacetate. 2,3,5-Trichlorodienelactone + H2O <=> 2,3,5-Trichloromaleylacetate (R09136, EC 3.1.1.45). Catalysed by carboxymethylenebutenolidase: LJPFL01_3506, LJPFL01_4079.
- 3-Chloro-2-methyldienelactone <=> 3-Chloro-2-methylmaleylacetate. 3-Chloro-2-methyldienelactone + H2O <=> 3-Chloro-2-methylmaleylacetate (R09220, EC 3.1.1.45). Catalysed by carboxymethylenebutenolidase: LJPFL01_3506, LJPFL01_4079.
- 2-Chloro-5-methyl-cis-dienelactone <=> 2-Chloro-5-methylmaleylacetate. 2-Chloro-5-methyl-cis-dienelactone + H2O <=> 2-Chloro-5-methylmaleylacetate (R09222, EC 3.1.1.45). Catalysed by carboxymethylenebutenolidase: LJPFL01_3506, LJPFL01_4079.
- Methanesulfonic acid <=> Sulfite. Methanesulfonic acid + Reduced FMN + Oxygen <=> FMN + Sulfite + H2O + Formaldehyde (R10206, EC 1.14.14.34, 1.14.14.5). Catalysed by FMN reductase: LJPFL01_1495; alkanesulfonate monooxygenase: LJPFL01_1493.
- 3,24-Dioxocholest-4-en-26-oyl-CoA <=> 3-Oxochol-4-en-24-oyl-CoA. 3,24-Dioxocholest-4-en-26-oyl-CoA + CoA <=> 3-Oxochol-4-en-24-oyl-CoA + Propanoyl-CoA (R13467, EC 2.3.1.16). Catalysed by acetyl-CoA acyltransferase: LJPFL01_2957, LJPFL01_4066.
- 3,22-Dioxochol-4-en-24-oyl-CoA <=> 3-Oxopregnene-20-carboxyl-CoA. 3,22-Dioxochol-4-en-24-oyl-CoA + CoA <=> 3-Oxopregnene-20-carboxyl-CoA + Acetyl-CoA (R13471, EC 2.3.1.16). Catalysed by acetyl-CoA acyltransferase: LJPFL01_2957, LJPFL01_4066.
- 3-[(3aS,4S,5R,7aS)-5-Hydroxy-7a-methyl-1-oxooctahydro-1H-inden-4-yl]-3-oxopropanoyl-CoA <=> (3aS,4S,5R,7aS)-5-Hydroxy-7a-methyl-1-oxooctahydro-1H-indene-4-carboxyl-CoA + Acetyl-CoA. 3-[(3aS,4S,5R,7aS)-5-Hydroxy-7a-methyl-1-oxooctahydro-1H-inden-4-yl]-3-oxopropanoyl-CoA + CoA <=> (3aS,4S,5R,7aS)-5-Hydroxy-7a-methyl-1-oxooctahydro-1H-indene-4-carboxyl-CoA + Acetyl-CoA (R13479, EC 2.3.1.16). Catalysed by acetyl-CoA acyltransferase: LJPFL01_2957, LJPFL01_4066.
- 9-Carboxy-6-methyl-3,7-dioxononanoyl-CoA <=> 7-Carboxy-4-methyl-5-oxoheptanoyl-CoA. 9-Carboxy-6-methyl-3,7-dioxononanoyl-CoA + CoA <=> 7-Carboxy-4-methyl-5-oxoheptanoyl-CoA + Acetyl-CoA (R13483, EC 2.3.1.16). Catalysed by acetyl-CoA acyltransferase: LJPFL01_2957, LJPFL01_4066.

## Other genes on the map
- LJPFL01_3362: 4-deoxy-L-threo-5-hexosulose-uronate ketol-isomerase [K01815; EC 5.3.1.17]
- LJPFL01_3068: Ferredoxin, 2Fe-2S [K04755]
- LJPFL01_3352: Pectin degradation protein KdgF [K26933; EC 4.2.99.25]

Name of this pathway: Microbial metabolism in diverse environments - Lelliottia jeotgali
KEGG pathway lef01120

## Modules complete in this genome
- Pentose phosphate pathway, oxidative phase, glucose-6P => ribulose-5P (M00006)
- Pentose phosphate pathway, non-oxidative phase, fructose-6P => ribose-5P (M00007)
- Entner-Doudoroff pathway, glucose-6P => glyceraldehyde-3P + pyruvate (M00008)
- Assimilatory sulfate reduction, sulfate => H2S (M00176)
- Ascorbate degradation, ascorbate => D-xylulose-5P (M00550)
- Dissimilatory nitrate reduction, nitrate => ammonia (M00530)
- Catechol ortho-cleavage, catechol => 3-oxoadipate (M00568)
- Galacturonate degradation, bacteria, galacturonate => pyruvate + glyceraldehyde-3P (M00631)
- Phosphate acetyltransferase-acetate kinase pathway, acetyl-CoA => acetate (M00579)
- CAM (Crassulacean acid metabolism), dark (M00168)
- Phenylacetate degradation, phenylaxetate => acetyl-CoA/succinyl-CoA (M00878)

## Related pathways
- Glycolysis / Gluconeogenesis; Citrate cycle (TCA cycle); Pentose phosphate pathway; Fructose and mannose metabolism; Ascorbate and aldarate metabolism; Purine metabolism; Glycine, serine and threonine metabolism; Lysine biosynthesis; Lysine degradation; Tyrosine metabolism; Phenylalanine metabolism; Chlorocyclohexane and chlorobenzene degradation; Benzoate degradation; Fluorobenzoate degradation; Phosphonate and phosphinate metabolism; Inositol phosphate metabolism; Pyruvate metabolism; Toluene degradation; Chloroalkane and chloroalkene degradation; Naphthalene degradation; Aminobenzoate degradation; Glyoxylate and dicarboxylate metabolism; Nitrotoluene degradation; Styrene degradation; Methane metabolism; Vitamin B6 metabolism; Nicotinate and nicotinamide metabolism; Pinene, camphor and geraniol degradation; Nitrogen metabolism; Sulfur metabolism; Caprolactam degradation
